Path2Models BMID000000142179: Glycosaminoglycan degradation
Organism: Propionibacterium acidipropionici (strain ATCC 4875 / DSM 20272 / JCM 6432 / NBRC 12425 / NCIMB 8070)
2 reactions and 1 gene.
The model assigns no subsystems; reactions are grouped by the KEGG pathway of their KEGG reaction, so a group may be only a fragment of its pathway. Arrows are two-way because the pipeline did not curate directions.

reaction | equation | compartment | EC | gene rule | PMID
R07809_c | H2O + MNXM9280 <-> N-acetyl-D-galactosamine + MNXM9325 | intracellular | 3.2.1.52 | PACID_33320 | -
R07810_c | H2O + MNXM7904 <-> N-acetyl-D-galactosamine + MNXM9325 | intracellular | 3.2.1.52 | PACID_33320 | -